Cardiolipin Biosynthesis CL(18:0/16:1(9Z)/20:3(11Z,14Z,17Z)/16:1(9Z)) (SMP0289654)

Organism: Mus musculus
Category: Metabolite Pathway / Metabolic

Summary:
Cardiolipin (CL) is an important component of the inner mitochondrial membrane where it constitutes about 20% of the total lipid composition. It is essential for the optimal function of numerous enzymes that are involved in mitochondrial energy metabolism (Wikipedia). Cardiolipin biosynthesis occurs mainly in the mitochondria, but there also exists an alternative synthesis route for CDP-diacylglycerol that takes place in the endoplasmic reticulum. This second route may supplement this pathway. All membrane-localized enzymes are coloured dark green in the image. First, dihydroxyacetone phosphate (or glycerone phosphate) from glycolysis is used by the cytosolic enzyme glycerol-3-phosphate dehydrogenase [NAD(+)] to synthesize sn-glycerol 3-phosphate. Second, the mitochondrial outer membrane enzyme glycerol-3-phosphate acyltransferase esterifies an acyl-group to the sn-1 position of sn-glycerol 3-phosphate to form 1-acyl-sn-glycerol 3-phosphate (lysophosphatidic acid or LPA). Third, the enzyme 1-acyl-sn-glycerol-3-phosphate acyltransferase converts LPA into phosphatidic acid (PA or 1,2-diacyl-sn-glycerol 3-phosphate) by esterifying an acyl-group to the sn-2 position of the glycerol backbone. PA is then transferred to the inner mitochondrial membrane to continue cardiolipin synthesis. Fourth, magnesium-dependent phosphatidate cytidylyltransferase catalyzes the conversion of PA into CDP-diacylglycerol. Fifth, CDP-diacylglycerol--glycerol-3-phosphate 3-phosphatidyltransferase synthesizes phosphatidylglycerophosphate (PGP). Sixth, phosphatidylglycerophosphatase and protein-tyrosine phosphatase dephosphorylates PGP to form phosphatidylglycerol (PG). Last, cardiolipin synthase catalyzes the synthesis of cardiolipin by transferring a phosphatidyl group from a second CDP-diacylglycerol to PG. It requires a divalent metal cation cofactor.

Reactions among these elements:
1. Dihydroxyacetone phosphate + NADH => Glycerol 3-phosphate + NAD; enzyme: Glycerol-3-phosphate dehydrogenase [NAD(+)], cytoplasmic (Gpd1)
2. LysoPA(18:0/0:0) + Palmitoleyl-CoA => PA(18:0/16:1(9Z)) + Coenzyme A; enzyme: 1-Acyl-sn-glycerol-3-phosphate acyltransferase epsilon (Agpat5)
3. Cytidine triphosphate + PA(18:0/16:1(9Z)) => Pyrophosphate + CDP-DG(18:0/16:1(9Z)); enzyme: Phosphatidate cytidylyltransferase 2 (Cds2)
4. CDP-DG(18:0/16:1(9Z)) + Glycerol 3-phosphate => PGP(18:0/16:1(9Z)) + Cytidine monophosphate; enzyme: CDP-diacylglycerol--glycerol-3-phosphate 3-phosphatidyltransferase, mitochondrial (Pgs1)

Proteins:
Glycerol-3-phosphate dehydrogenase [NAD(+)], cytoplasmic (Gpd1, P13707); Glycerol-3-phosphate dehydrogenase [NAD(+)], cytoplasmic (Gpd1, Q5DTS5); 1-Acyl-sn-glycerol-3-phosphate acyltransferase epsilon (Agpat5, Q9D1E8); 1-acyl-sn-glycerol-3-phosphate acyltransferase epsilon (Agpat5, Q8CGN6); Phosphatidate cytidylyltransferase 2 (Cds2, Q99L43); Phosphatidate cytidylyltransferase 2 (Cds2, Q6NSU1); CDP-diacylglycerol--glycerol-3-phosphate 3-phosphatidyltransferase, mitochondrial (Pgs1, Q8BHF7); CDP-diacylglycerol--glycerol-3-phosphate 3-phosphatidyltransferase, mitochondrial (Pgs1, Q8R4R7); Phosphatidylglycerophosphatase and protein-tyrosine phosphatase 1 (Ptpmt1, Q66GT5); Phosphatidylglycerophosphatase and protein-tyrosine phosphatase 1 (Ptpmt1, Q9D622); Glycerol-3-phosphate acyltransferase; Cardiolipin synthase

Genes in the diagram:
Gpam, Crls1

Metabolites:
CDP-DG(18:0/16:1(9Z)); Coenzyme A; Cytidine monophosphate; Cytidine triphosphate; Dihydroxyacetone phosphate; Glycerol 3-phosphate; Heptadecanoyl-CoA; Hydrogen Ion; LysoPA(18:0/0:0); NAD; NADH; PA(18:0/16:1(9Z)); Palmitoleyl-CoA; PG(16:0/16:0); PGP(18:0/16:1(9Z)); Phosphate; Pyrophosphate; Water

References:
PMID 3027100, PMID 3755721, PMID 3015943, PMID 1721057, PMID 16682971, PMID 16141072